One subsystem of Lactobacillus paracasei strain L9 (Tjmoutinho/Lactobacillus), a genome-scale metabolic model of Lacticaseibacillus paracasei: 6 reactions and 6 genes.
The model file names no subsystems; reactions are grouped by the subsystem or pathway that their identifiers have in BiGG, VMH, KEGG or MetaCyc, so a group may be only a fragment of its pathway.

1. 1D-myo-Inositol 1-phosphate phosphohydrolase, EC 3.1.3.25
   H2O + Inositol 1-phosphate -> Phosphate + L-Inositol  (cytosol)
   Genes: 1597_._20_._peg_._1505

2. ATP:1D-myo-inositol-1,3,4,6-tetrakisphosphate 5-phosphotransferase, EC 2.7.1.140
   ATP + Inositol 1,3,4,6-tetrakisphosphate <-> ADP + Inositol 1,3,4,5,6-pentakisphosphate  (cytosol)
   Genes: 1597_._20_._peg_._2823 or 1597_._20_._peg_._766

3. 1D-myo-Inositol 4-phosphate phosphohydrolase, EC 3.1.3.25
   H2O + Inositol 4-phosphate -> Phosphate + L-Inositol  (cytosol)
   Genes: 1597_._20_._peg_._1505

4. 2,4,6/3,5-Pentahydroxycyclohexanone hydro-lyase, EC 4.2.1.44
   2-Inosose -> H2O + DKDI  (cytosol)
   Genes: 1597_._20_._peg_._251

5. 3D-(3,5/4)-Trihydroxycyclohexane-1,2-dione acylhydrolase (decyclizing), EC 3.7.1.-, 3.7.1.22
   H2O + DKDI -> H+ + 5-Deoxy glucuronic acid  (cytosol)
   Genes: 1597_._20_._peg_._248

6. 5-Deoxy-glucuranate isomerase, EC 5.3.1.-
   5-Deoxy glucuronic acid <-> DKH  (cytosol)
   Genes: 1597_._20_._peg_._246

Genes: 1597_._20_._peg_._1505, 1597_._20_._peg_._2823, 1597_._20_._peg_._766, 1597_._20_._peg_._246, 1597_._20_._peg_._251, 1597_._20_._peg_._248

Subsystem: Inositol phosphate metabolism